Pathway: Methane metabolism - Enterococcus faecium T110
KEGG pathway eft00680
Organism: Enterococcus faecium T110 (Prokaryotes > Bacteria > Bacilli > Enterococcus)
The steps and any description are KEGG's general ones. This genome's genes are matched to them by orthology.
Class: Metabolism > Energy metabolism

Methane is metabolized principally by methanotrophs and methanogens in the global carbon cycle. Methanotrophs consume methane as the only source of carbon, while methanogens produce methane as a metabolic byproduct. Methylotrophs, which are microorganisms that can obtain energy for growth by oxidizing one-carbon compounds, such as methanol and methane, are situated between methanotrophs and methanogens. Methanogens can obtain energy for growth by converting a limited number of substrates to methane under anaerobic conditions. Three types of methanogenic pathways are known: CO2 to methane, methanol to methane, and acetate to methane. Methanogens use 2-mercaptoethanesulfonate (CoM; coenzyme M) as the terminal methyl carrier in methanogenesis and have four enzymes for CoM biosynthesis. Coenzyme B-Coenzyme M heterodisulfide reductase (Hdr), requiring for the final reaction steps of methanogenic pathway, is divided into two types: cytoplasmic HdrABC in most methanogens and membrane-bound HdrED in Methanosarcina species. In methanotrophs and methyltrophs methane is oxidized to form formaldehyde, which is at the diverging point for further oxidation to CO2 for energy source and assimilation for biosynthesis. There are three pathways that convert formaldehyde to C2 or C3 compounds: serine pathway, ribulose monophosphate pathway, and xylulose monophosphate pathway. The first two pathways are found in prokaryotes and the third is found in yeast. As a special case of methylotrophs, various amines can be used as carbon sources in trimethylamine metabolism.

## Formaldehyde assimilation, ribulose monophosphate pathway (module M00345, partly present)
Step 1: D-Ribulose 5-phosphate + Formaldehyde => D-arabino-Hex-3-ulose 6-phosphate. Reaction R05338. No gene is listed for this step.
Step 2: D-arabino-Hex-3-ulose 6-phosphate => D-Fructose 6-phosphate. Reaction R05339. No gene is listed for this step.
Step 3: D-Fructose 6-phosphate => D-Fructose 1,6-bisphosphate. ATP + D-Fructose 6-phosphate <=> ADP + D-Fructose 1,6-bisphosphate (R00756, EC 2.7.1.11). Catalysed by 6-phosphofructokinase 1: M395_06665.
Step 4: D-Fructose 1,6-bisphosphate <=> D-Glyceraldehyde 3-phosphate. D-Fructose 1,6-bisphosphate <=> Glycerone phosphate + D-Glyceraldehyde 3-phosphate (R01068, EC 4.1.2.13). Catalysed by fructose-bisphosphate aldolase, class II: M395_10075, M395_10140, M395_01670.

## Further reactions
- Glycine => L-Serine. 5,10-Methylenetetrahydrofolate + Glycine + H2O <=> Tetrahydrofolate + L-Serine (R00945, EC 2.1.2.1). Catalysed by glycine hydroxymethyltransferase: glyA (M395_10765).
- 2-Phospho-D-glycerate <=> Phosphoenolpyruvate. 2-Phospho-D-glycerate <=> Phosphoenolpyruvate + H2O (R00658, EC 4.2.1.11). Catalysed by enolase 1/2/3: eno (M395_03805).
- Acetate <=> Acetyl phosphate. ATP + Acetate <=> ADP + Acetyl phosphate (R00315, EC 2.7.2.1). Catalysed by acetate kinase: M395_11625.
- Acetyl phosphate <=> Acetyl-CoA. Acetyl-CoA + Orthophosphate <=> CoA + Acetyl phosphate (R00230, EC 2.3.1.8). Catalysed by phosphate acetyltransferase: eutD (M395_03280).
- D-Fructose 1,6-bisphosphate => D-Fructose 6-phosphate. D-Fructose 1,6-bisphosphate + H2O <=> D-Fructose 6-phosphate + Orthophosphate (R00762, EC 3.1.3.11). Catalysed by fructose-1,6-bisphosphatase III: M395_03605.
- 3-Phospho-D-glycerate => 3-Phosphonooxypyruvate. 3-Phospho-D-glycerate + NAD+ <=> 3-Phosphonooxypyruvate + NADH + H+ (R01513, EC 1.1.1.95). Catalysed by D-3-phosphoglycerate dehydrogenase / 2-oxoglutarate reductase: M395_10955.
- L-Serine => 5,10-Methylenetetrahydromethanopterin. L-Serine + 5,6,7,8-Tetrahydromethanopterin <=> 5,10-Methylenetetrahydromethanopterin + Glycine + H2O (R09099, EC 2.1.2.1). Catalysed by glycine hydroxymethyltransferase: glyA.
- 2-Phospho-D-glycerate <=> 3-Phospho-D-glycerate (R01518, EC 5.4.2.11). Catalysed by 2,3-bisphosphoglycerate-dependent phosphoglycerate mutase: M395_00250, M395_06095.
- S-(Hydroxymethyl)glutathione => S-Formylglutathione. S-(Hydroxymethyl)glutathione + NAD+ <=> S-Formylglutathione + NADH + H+ (R06983, EC 1.1.1.284). Catalysed by S-(hydroxymethyl)glutathione dehydrogenase / alcohol dehydrogenase: M395_01510.
